Metabolic pathways - Clavibacter phaseoli (part 3 of 6)
KEGG pathway cpha01100
Organism: Clavibacter phaseoli (Prokaryotes > Bacteria > Actinomycetota > Clavibacter)
The steps and any description are KEGG's general ones. This genome's genes are matched to them by orthology.

## Riboflavin biosynthesis, plants and bacteria, GTP => riboflavin/FMN/FAD (module M00125, partly present)
(8) Riboflavin <=> FMN. ATP + Riboflavin <=> ADP + FMN (R00549, EC 2.7.1.26). Catalysed by riboflavin kinase / FMN adenylyltransferase: FGI33_02400.
(9) FMN <=> FAD. ATP + FMN <=> Diphosphate + FAD (R00161, EC 2.7.7.2). Catalysed by riboflavin kinase / FMN adenylyltransferase: FGI33_02400.

## Methionine biosynthesis, aspartate => homoserine => methionine (module M00017, partly present)
(1) L-Aspartate <=> 4-Phospho-L-aspartate. Reaction R00480 (FGI33_08815), as in step 1 of module M00016.
(2) 4-Phospho-L-aspartate <=> L-Aspartate 4-semialdehyde. Reaction R02291 (FGI33_08810), as in step 2 of module M00016.
(3) L-Aspartate 4-semialdehyde <=> L-Homoserine. Reaction R01773 (FGI33_07530), as in step 3 of module M00018. Alternatively: Reaction R01775 (FGI33_07530), as in step 3 of module M00018.
(4) L-Homoserine <=> O-Succinyl-L-homoserine. Succinyl-CoA + L-Homoserine <=> CoA + O-Succinyl-L-homoserine (R01777, EC 2.3.1.46). Catalysed by homoserine O-acetyltransferase/O-succinyltransferase: FGI33_06575.
(5) O-Succinyl-L-homoserine <=> L-Cystathionine. O-Succinyl-L-homoserine + L-Cysteine <=> L-Cystathionine + Succinate (R03260, EC 2.5.1.48). Catalysed by cystathionine gamma-synthase: FGI33_08970.
(6) From the product of step 3: L-Homoserine <=> O-Phospho-L-homoserine. Reaction R01771 (FGI33_07520), as in step 4 of module M00018.
(7) O-Phospho-L-homoserine <=> L-Cystathionine. Reaction R13363. No gene is listed for this step.
(8) L-Cystathionine <=> L-Homocysteine. Reaction R01286. No gene is listed for this step.
(9) L-Homocysteine <=> L-Methionine. 5-Methyltetrahydropteroyltri-L-glutamate + L-Homocysteine <=> Tetrahydropteroyltri-L-glutamate + L-Methionine (R04405, EC 2.1.1.14). Catalysed by 5-methyltetrahydropteroyltriglutamate--homocysteine methyltransferase: FGI33_02865, FGI33_12525.

## Reductive citrate cycle (Arnon-Buchanan cycle) (module M00173, partly present)
(1) Acetyl-CoA <=> Pyruvate. Reaction R01196 or R10866. No gene is listed for this step.
(2) Pyruvate <=> Phosphoenolpyruvate. Reaction R00199 or R00206. No gene is listed for this step.
(3) Phosphoenolpyruvate <=> Oxaloacetate. Orthophosphate + Oxaloacetate <=> H2O + Phosphoenolpyruvate + CO2 (R00345, EC 4.1.1.31). Catalysed by phosphoenolpyruvate carboxylase: FGI33_11445.
- Alternative to steps 2-3: Pyruvate <=> Oxaloacetate. ATP + Pyruvate + HCO3- <=> ADP + Orthophosphate + Oxaloacetate (R00344, EC 6.4.1.1). Catalysed by pyruvate carboxylase: FGI33_03715.
(4) Oxaloacetate <=> (S)-Malate. Reaction R00342. No gene is listed for this step.
(5) (S)-Malate <=> Fumarate. Reaction R01082 (FGI33_01980), as in step 9 of module M00009.
(6) Fumarate <=> Succinate. Reaction R02164 (FGI33_08445, FGI33_08450, sdhC, FGI33_08440), as in step 8 of module M00009.
(7) Succinate <=> Succinyl-CoA. Reaction R00405 (sucD, sucC), as in step 7 of module M00009.
(8) Succinyl-CoA <=> 2-Oxoglutarate. Reaction R01197. No gene is listed for this step.
(9) 2-Oxoglutarate <=> Isocitrate. Reaction R00267 (FGI33_00610), as in step 3 of module M00009.
(10) Isocitrate <=> cis-Aconitate. Reaction R01900 (acnA), as in step 2 of module M00009.
(11) cis-Aconitate <=> Citrate. Reaction R01325 (acnA), as in step 2 of module M00009.
(12) Citrate <=> (3S)-Citryl-CoA. Reaction R01322. No gene is listed for this step.
(13) (3S)-Citryl-CoA <=> Oxaloacetate + Acetyl-CoA. Reaction R00354. No gene is listed for this step.

## Heme biosynthesis, bacteria, glutamyl-tRNA => coproporphyrin III => heme (module M00926, partly present)
(1) L-Glutamyl-tRNA(Glu) <=> (S)-4-Amino-5-oxopentanoate. Reaction R04109 (FGI33_10485), as in step 2 of module M00121.
(2) (S)-4-Amino-5-oxopentanoate <=> 5-Aminolevulinate. Reaction R02272 (FGI33_10420), as in step 3 of module M00121.
(3) 5-Aminolevulinate <=> Porphobilinogen. Reaction R00036 (hemB), as in step 4 of module M00121.
(4) Porphobilinogen <=> Hydroxymethylbilane. Reaction R00084 (hemC), as in step 5 of module M00121.
(5) Hydroxymethylbilane <=> Uroporphyrinogen III. Reaction R03165 (FGI33_10430), as in step 6 of module M00121.
(6) Uroporphyrinogen III <=> Coproporphyrinogen III. Reaction R03197 (hemE), as in step 7 of module M00121.
(7) Coproporphyrinogen III <=> Coproporphyrin III. Coproporphyrinogen III + 3 Oxygen <=> Coproporphyrin III + 3 Hydrogen peroxide (R04178, EC 1.3.3.15). Catalysed by protoporphyrinogen/coproporphyrinogen III oxidase: hemG.
(8) Coproporphyrin III <=> Fe-coproporphyrin III. Fe-coproporphyrin III + 2 H+ <=> Coproporphyrin III + Fe2+ (R11329, EC 4.99.1.9). Catalysed by protoporphyrin/coproporphyrin ferrochelatase: FGI33_10440.
(9) Fe-coproporphyrin III <=> Heme. Reaction R11522. No gene is listed for this step.

## Menaquinone biosynthesis, chorismate (+ polyprenyl-PP) => menaquinol (module M00116, partly present)
(1) Chorismate <=> Isochorismate (R01717, EC 5.4.4.2). Catalysed by menaquinone-specific isochorismate synthase: FGI33_13985.
(2) Isochorismate <=> 2-Succinyl-5-enolpyruvyl-6-hydroxy-3-cyclohexene-1-carboxylate. Isochorismate + 2-Oxoglutarate <=> 2-Succinyl-5-enolpyruvyl-6-hydroxy-3-cyclohexene-1-carboxylate + CO2 (R08165, EC 2.2.1.9). Catalysed by 2-succinyl-5-enolpyruvyl-6-hydroxy-3-cyclohexene-1-carboxylate synthase: menD (FGI33_13965).
(3) 2-Succinyl-5-enolpyruvyl-6-hydroxy-3-cyclohexene-1-carboxylate <=> (1R,6R)-6-Hydroxy-2-succinylcyclohexa-2,4-diene-1-carboxylate. Reaction R08166. No gene is listed for this step.
(4) (1R,6R)-6-Hydroxy-2-succinylcyclohexa-2,4-diene-1-carboxylate <=> 2-Succinylbenzoate. 2-Succinylbenzoate + H2O <=> (1R,6R)-6-Hydroxy-2-succinylcyclohexa-2,4-diene-1-carboxylate (R04031, EC 4.2.1.113). Catalysed by o-succinylbenzoate synthase: FGI33_10525.
(5) 2-Succinylbenzoate <=> 2-Succinylbenzoyl-CoA. ATP + 2-Succinylbenzoate + CoA <=> AMP + Diphosphate + 2-Succinylbenzoyl-CoA (R04030, EC 6.2.1.26). Catalysed by o-succinylbenzoate---CoA ligase: FGI33_10515.
(6) 2-Succinylbenzoyl-CoA <=> 1,4-Dihydroxy-2-naphthoyl-CoA. 2-Succinylbenzoyl-CoA <=> 1,4-Dihydroxy-2-naphthoyl-CoA + H2O (R07263, EC 4.1.3.36). Catalysed by naphthoate synthase: FGI33_10520.
(7) 1,4-Dihydroxy-2-naphthoyl-CoA <=> 1,4-Dihydroxy-2-naphthoate. Reaction R07262. No gene is listed for this step.
(8) 1,4-Dihydroxy-2-naphthoate + all-trans-Polyprenyl diphosphate <=> Demethylmenaquinol. all-trans-Polyprenyl diphosphate + 1,4-Dihydroxy-2-naphthoate <=> Demethylmenaquinol + Diphosphate + CO2 (R10757, EC 2.5.1.74). Catalysed by 1,4-dihydroxy-2-naphthoate polyprenyltransferase: FGI33_13945.
(9) Demethylmenaquinol <=> Menaquinol. Demethylmenaquinol + S-Adenosyl-L-methionine <=> Menaquinol + S-Adenosyl-L-homocysteine (R09736, EC 2.1.1.163). Catalysed by demethylmenaquinone methyltransferase / 2-methoxy-6-polyprenyl-1,4-benzoquinol methylase: ubiE (FGI33_13990).

## Shikimate pathway, phosphoenolpyruvate + erythrose-4P => chorismate (module M00022, partly present)
(1) Phosphoenolpyruvate + D-Erythrose 4-phosphate <=> 2-Dehydro-3-deoxy-D-arabino-heptonate 7-phosphate. Phosphoenolpyruvate + D-Erythrose 4-phosphate + H2O <=> 2-Dehydro-3-deoxy-D-arabino-heptonate 7-phosphate + Orthophosphate (R01826, EC 2.5.1.54). Catalysed by 3-deoxy-7-phosphoheptulonate synthase: FGI33_03745.
(2) 2-Dehydro-3-deoxy-D-arabino-heptonate 7-phosphate <=> 3-Dehydroquinate. 2-Dehydro-3-deoxy-D-arabino-heptonate 7-phosphate <=> 3-Dehydroquinate + Orthophosphate (R03083, EC 4.2.3.4). Catalysed by 3-dehydroquinate synthase: FGI33_04160.
(3) 3-Dehydroquinate <=> 3-Dehydroshikimate. 3-Dehydroquinate <=> 3-Dehydroshikimate + H2O (R03084, EC 4.2.1.10). Catalysed by 3-dehydroquinate dehydratase II: FGI33_04170.
(4) 3-Dehydroshikimate <=> Shikimate. Reaction R02413. No gene is listed for this step.
(5) Shikimate <=> Shikimate 3-phosphate. ATP + Shikimate <=> ADP + Shikimate 3-phosphate (R02412, EC 2.7.1.71). Catalysed by shikimate kinase: FGI33_04155.
(6) Shikimate 3-phosphate <=> 5-O-(1-Carboxyvinyl)-3-phosphoshikimate. Phosphoenolpyruvate + Shikimate 3-phosphate <=> Orthophosphate + 5-O-(1-Carboxyvinyl)-3-phosphoshikimate (R03460, EC 2.5.1.19). Catalysed by 3-phosphoshikimate 1-carboxyvinyltransferase: aroA (FGI33_06675).
(7) 5-O-(1-Carboxyvinyl)-3-phosphoshikimate <=> Chorismate. 5-O-(1-Carboxyvinyl)-3-phosphoshikimate <=> Chorismate + Orthophosphate (R01714, EC 4.2.3.5). Catalysed by chorismate synthase: aroC (FGI33_04150).

## Tryptophan biosynthesis, chorismate => tryptophan (module M00023, partly present)
(1) Chorismate <=> Anthranilate. Chorismate + Ammonia <=> Anthranilate + Pyruvate + H2O (R00985, EC 4.1.3.27). Catalysed by anthranilate synthase component I: FGI33_04305. Alternatively: Chorismate + L-Glutamine <=> Anthranilate + Pyruvate + L-Glutamate (R00986, EC 4.1.3.27). Catalysed by anthranilate synthase component I: FGI33_04305.
(2) Anthranilate <=> N-(5-Phospho-D-ribosyl)anthranilate. N-(5-Phospho-D-ribosyl)anthranilate + Diphosphate <=> Anthranilate + 5-Phospho-alpha-D-ribose 1-diphosphate (R01073, EC 2.4.2.18). Catalysed by anthranilate phosphoribosyltransferase: trpD (FGI33_03955).
(3) N-(5-Phospho-D-ribosyl)anthranilate <=> 1-(2-Carboxyphenylamino)-1-deoxy-D-ribulose 5-phosphate (R03509, EC 5.3.1.24). Catalysed by phosphoribosyl isomerase A: priA.
(4) 1-(2-Carboxyphenylamino)-1-deoxy-D-ribulose 5-phosphate <=> Indoleglycerol phosphate. 1-(2-Carboxyphenylamino)-1-deoxy-D-ribulose 5-phosphate <=> Indoleglycerol phosphate + CO2 + H2O (R03508, EC 4.1.1.48). Catalysed by indole-3-glycerol phosphate synthase: trpC (FGI33_04320).
(5) Indoleglycerol phosphate <=> L-Tryptophan. L-Serine + Indoleglycerol phosphate <=> L-Tryptophan + D-Glyceraldehyde 3-phosphate + H2O (R02722, EC 4.2.1.20). Catalysed by tryptophan synthase alpha chain: FGI33_04330; tryptophan synthase beta chain: trpB (FGI33_04325).

## De novo pyrimidine biosynthesis, glutamine (+ PRPP) => UMP (module M00051, partly present)
(1) L-Glutamine <=> Carbamoyl phosphate. Reaction R00575 (carB, carA), as in step 2 of module M00978.
(2) Carbamoyl phosphate <=> N-Carbamoyl-L-aspartate. Carbamoyl phosphate + L-Aspartate <=> Orthophosphate + N-Carbamoyl-L-aspartate (R01397, EC 2.1.3.2). Catalysed by aspartate carbamoyltransferase catalytic subunit: FGI33_04210.
(3) N-Carbamoyl-L-aspartate <=> (S)-Dihydroorotate. (S)-Dihydroorotate + H2O <=> N-Carbamoyl-L-aspartate (R01993, EC 3.5.2.3). Catalysed by dihydroorotase: FGI33_04215.
(4) (S)-Dihydroorotate <=> Orotate. (S)-Dihydroorotate + Quinone <=> Orotate + Hydroquinone (R01868, EC 1.3.5.2). Catalysed by dihydroorotate dehydrogenase: FGI33_03885.
(5) Orotate + 5-Phospho-alpha-D-ribose 1-diphosphate <=> Orotidine 5'-phosphate. Orotidine 5'-phosphate + Diphosphate <=> Orotate + 5-Phospho-alpha-D-ribose 1-diphosphate (R01870, EC 2.4.2.10). Catalysed by orotate phosphoribosyltransferase: FGI33_10975.
(6) Orotidine 5'-phosphate <=> UMP. Orotidine 5'-phosphate <=> UMP + CO2 (R00965, EC 4.1.1.23). Catalysed by orotidine-5'-phosphate decarboxylase: pyrF (FGI33_04235).

## Trehalose biosynthesis, D-glucose-1P => trehalose (module M00565, partly present)
(1) D-Glucose 1-phosphate <=> ADP-glucose. ATP + D-Glucose 1-phosphate <=> Diphosphate + ADP-glucose (R00948, EC 2.7.7.27). Catalysed by glucose-1-phosphate adenylyltransferase: FGI33_04550.
(2) ADP-glucose <=> Amylose. Reaction R02421. No gene is listed for this step.
(3) Amylose <=> Starch (R02110, EC 2.4.1.18). Catalysed by 1,4-alpha-glucan branching enzyme: glgB (FGI33_06265).
(4) Starch <=> Maltodextrin. Starch + n H2O <=> (n+1) Maltodextrin (R11261, EC 3.2.1.68). Catalysed by isoamylase: glgX (FGI33_09545).
(5) Maltodextrin <=> 1-alpha-D-[(1->4)-alpha-D-Glucosyl](n-1)-alpha-D-glucopyranoside (R01824, EC 5.4.99.15). Catalysed by (1->4)-alpha-D-glucan 1-alpha-D-glucosylmutase: treY (FGI33_06090).
(6) 1-alpha-D-[(1->4)-alpha-D-Glucosyl](n-1)-alpha-D-glucopyranoside <=> alpha,alpha-Trehalose. 1-alpha-D-[(1->4)-alpha-D-Glucosyl](n-1)-alpha-D-glucopyranoside + H2O <=> alpha,alpha-Trehalose + Maltodextrin (R11256, EC 3.2.1.141). Catalysed by maltooligosyltrehalose trehalohydrolase: treZ (FGI33_06095).

## Fatty acid biosynthesis, initiation (module M00082, partly present)
(1) Acetyl-CoA <=> Malonyl-CoA. ATP + Acetyl-CoA + HCO3- <=> ADP + Orthophosphate + Malonyl-CoA (R00742, EC 6.4.1.2). Catalysed by acetyl-CoA/propionyl-CoA/long-chain acyl-CoA carboxylase, biotin carboxylase, biotin carboxyl carrier protein: FGI33_08340.
(2) Malonyl-CoA <=> Malonyl-[acyl-carrier protein]. Malonyl-CoA + Acyl-carrier protein <=> CoA + Malonyl-[acyl-carrier protein] (R01626, EC 2.3.1.39). Catalysed by [acyl-carrier-protein] S-malonyltransferase: FGI33_05065.
(3) From the substrate of step 1: Acetyl-CoA <=> Acetyl-[acyl-carrier protein]. Reaction R01624. No gene is listed for this step.
(4) Acetyl-[acyl-carrier protein] + Malonyl-[acyl-carrier protein] <=> Acetoacetyl-[acp]. Acetyl-[acyl-carrier protein] + Malonyl-[acyl-carrier protein] <=> Acetoacetyl-[acp] + CO2 + Acyl-carrier protein (R04355, EC 2.3.1.179). Catalysed by 3-oxoacyl-[acyl-carrier-protein] synthase II: FGI33_05080.
- Alternative to steps 3-4: Acetyl-CoA + Malonyl-[acyl-carrier protein] <=> Acetoacetyl-[acp]. Acetyl-CoA + Malonyl-[acyl-carrier protein] <=> Acetoacetyl-[acp] + CoA + CO2 (R10707, EC 2.3.1.180). Catalysed by 3-oxoacyl-[acyl-carrier-protein] synthase III: FGI33_05070.

## Molybdenum cofactor biosynthesis, GTP => molybdenum cofactor (module M00880, partly present)
(1) GTP <=> (8S)-3',8-Cyclo-7,8-dihydroguanosine 5'-triphosphate. GTP + S-Adenosyl-L-methionine + Reduced acceptor <=> (8S)-3',8-Cyclo-7,8-dihydroguanosine 5'-triphosphate + 5'-Deoxyadenosine + L-Methionine + Acceptor (R09394, EC 4.1.99.22). Catalysed by GTP 3',8-cyclase: moaA (FGI33_01525).
(2) (8S)-3',8-Cyclo-7,8-dihydroguanosine 5'-triphosphate <=> Precursor Z. (8S)-3',8-Cyclo-7,8-dihydroguanosine 5'-triphosphate + H2O <=> Precursor Z + Diphosphate (R11372, EC 4.6.1.17). Catalysed by cyclic pyranopterin monophosphate synthase: moaC (FGI33_01690).
(3) Precursor Z <=> Molybdopterin. Precursor Z + 2 Thiocarboxy-[sulfur-carrier protein] <=> Molybdopterin + 2 Sulfur-carrier protein (R09395, EC 2.8.1.12). Catalysed by molybdopterin synthase catalytic subunit: FGI33_01700.
(4) Molybdopterin <=> Adenylated molybdopterin. Reaction R09726. No gene is listed for this step.
(5) Adenylated molybdopterin <=> Molybdoenzyme molybdenum cofactor. Adenylated molybdopterin + Molybdate <=> Molybdoenzyme molybdenum cofactor + AMP + H2O (R09735, EC 2.10.1.1). Catalysed by molybdopterin molybdotransferase: FGI33_01685.

## Proline metabolism (module M00972, partly present)
(1) L-Ornithine <=> L-Glutamate 5-semialdehyde. L-Ornithine + 2-Oxoglutarate <=> L-Glutamate 5-semialdehyde + L-Glutamate (R00667, EC 2.6.1.13). Catalysed by ornithine--oxo-acid transaminase: rocD (FGI33_10255).
(2) L-Glutamate 5-semialdehyde <=> (S)-1-Pyrroline-5-carboxylate. L-Glutamate 5-semialdehyde <=> (S)-1-Pyrroline-5-carboxylate + H2O (R03314). Non-enzymatic.
(3) (S)-1-Pyrroline-5-carboxylate <=> L-Proline. L-Proline + NAD+ <=> (S)-1-Pyrroline-5-carboxylate + NADH + H+ (R01248, EC 1.5.1.2). Catalysed by pyrroline-5-carboxylate reductase: FGI33_10670. Alternatively: Reaction R01251 (FGI33_10670), as in step 4 of module M00015.
(4) L-Proline <=> (S)-1-Pyrroline-5-carboxylate. Reaction R01253 (FGI33_10305), as in step 1 of module M00970.

## Adenine ribonucleotide degradation, AMP => Urate (module M00958, partly present)
(1) AMP <=> IMP. Reaction R00181. No gene is listed for this step.
(2) IMP <=> Inosine. IMP + H2O <=> Inosine + Orthophosphate (R01126, EC 3.1.3.5). Catalysed by 5'-nucleotidase: FGI33_07645; 5'-nucleotidase: FGI33_10965.
(3) From the substrate of step 1: AMP <=> Adenosine. AMP + H2O <=> Adenosine + Orthophosphate (R00183, EC 3.1.3.5). Catalysed by 5'-nucleotidase: FGI33_07645; 5'-nucleotidase: FGI33_10965.
(4) Adenosine <=> Inosine. Adenosine + H2O <=> Inosine + Ammonia (R01560, EC 3.5.4.4). Catalysed by adenosine deaminase: FGI33_08380.
(5) Inosine <=> Hypoxanthine. Inosine + Orthophosphate <=> Hypoxanthine + alpha-D-Ribose 1-phosphate (R01863, EC 2.4.2.1). Catalysed by purine-nucleoside phosphorylase: FGI33_08350.
(6) Hypoxanthine <=> Xanthine. Reaction R01768 or R01769. No gene is listed for this step.
(7) Xanthine <=> Urate. Reaction R02103 or R02107. No gene is listed for this step.

## Galactofuranan biosynthesis, decaprenyl phosphate + UDP-GlcNAc (+ dTDP-Rha/UDP-Galf) => GL-5 (module M00888, partly present)
(1) Decaprenol phosphate + UDP-N-acetyl-D-glucosamine <=> GlcNAc-pyrophosphoryldecaprenol. UDP-N-acetyl-D-glucosamine + Decaprenol phosphate <=> UMP + GlcNAc-pyrophosphoryldecaprenol (R12075, EC 2.7.8.35). Catalysed by UDP-GlcNAc:undecaprenyl-phosphate/decaprenyl-phosphate GlcNAc-1-phosphate transferase: FGI33_07490.
(2) GlcNAc-pyrophosphoryldecaprenol + dTDP-L-rhamnose <=> Rhamnosyl-N-acetyl-glucosaminyl-decaprenyl diphosphate. Reaction R12077. No gene is listed for this step.
(3) Rhamnosyl-N-acetyl-glucosaminyl-decaprenyl diphosphate + UDP-alpha-D-galactofuranose <=> Glycolipid 3. UDP-alpha-D-galactofuranose + Rhamnosyl-N-acetyl-glucosaminyl-decaprenyl diphosphate <=> UDP + Glycolipid 3 (R12078, EC 2.4.1.287). Catalysed by rhamnopyranosyl-N-acetylglucosaminyl-diphospho-decaprenol beta-1,3/1,4-galactofuranosyltransferase: FGI33_08225.
(4) Glycolipid 3 <=> Glycolipid 4. UDP-alpha-D-galactofuranose + Glycolipid 3 <=> UDP + Glycolipid 4 (R12079, EC 2.4.1.287). Catalysed by rhamnopyranosyl-N-acetylglucosaminyl-diphospho-decaprenol beta-1,3/1,4-galactofuranosyltransferase: FGI33_08225.
(5) Glycolipid 4 <=> Glycolipid 5. UDP-alpha-D-galactofuranose + Glycolipid 4 <=> UDP + Glycolipid 5 (R12080, EC 2.4.1.288). Catalysed by galactofuranosylgalactofuranosylrhamnosyl-N-acetylglucosaminyl-diphospho-decaprenol beta-1,5/1,6-galactofuranosyltransferase: FGI33_08210.

## Phenylalanine biosynthesis, chorismate => phenylpyruvate => phenylalanine (module M00024, partly present)
(1) Chorismate <=> Prephenate (R01715, EC 5.4.99.5). Catalysed by chorismate mutase: FGI33_09840; chorismate mutase: aroQ (FGI33_12050).
(2) Prephenate <=> Phenylpyruvate. Prephenate <=> Phenylpyruvate + H2O + CO2 (R01373, EC 4.2.1.51). Catalysed by prephenate dehydratase: pheA (FGI33_10815).
(3) Phenylpyruvate <=> L-Phenylalanine. L-Phenylalanine + 2-Oxoglutarate <=> Phenylpyruvate + L-Glutamate (R00694, EC 2.6.1.1, 2.6.1.9). Catalysed by aspartate aminotransferase: FGI33_14095; histidinol-phosphate aminotransferase: FGI33_05675, FGI33_13305.

## Tyrosine biosynthesis, chorismate => HPP => tyrosine (module M00025, partly present)
(1) Chorismate <=> Prephenate. Reaction R01715 (FGI33_09840, aroQ), as in step 1 of module M00024.
(2) Prephenate <=> 3-(4-Hydroxyphenyl)pyruvate. Prephenate + NAD+ <=> 3-(4-Hydroxyphenyl)pyruvate + CO2 + NADH + H+ (R01728, EC 1.3.1.12). Catalysed by prephenate dehydrogenase: FGI33_03265.
(3) 3-(4-Hydroxyphenyl)pyruvate <=> L-Tyrosine. L-Tyrosine + 2-Oxoglutarate <=> 3-(4-Hydroxyphenyl)pyruvate + L-Glutamate (R00734, EC 2.6.1.1, 2.6.1.9). Catalysed by aspartate aminotransferase: FGI33_14095; histidinol-phosphate aminotransferase: FGI33_05675, FGI33_13305.

## GABA (gamma-Aminobutyrate) shunt (module M00027, partly present)
(1) L-Glutamate <=> 4-Aminobutanoate. Reaction R00261. No gene is listed for this step.
(2) 4-Aminobutanoate <=> Succinate semialdehyde. 4-Aminobutanoate + 2-Oxoglutarate <=> Succinate semialdehyde + L-Glutamate (R01648, EC 2.6.1.19). Catalysed by 4-aminobutyrate aminotransferase / (S)-3-amino-2-methylpropionate transaminase / 5-aminovalerate transaminase: gabT (FGI33_02290).
(3) Succinate semialdehyde <=> Succinate. Succinate semialdehyde + NAD+ + H2O <=> Succinate + NADH + H+ (R00713, EC 1.2.1.16). Catalysed by succinate-semialdehyde dehydrogenase / glutarate-semialdehyde dehydrogenase: FGI33_08650, FGI33_12550. Alternatively: Succinate semialdehyde + NADP+ + H2O <=> Succinate + NADPH + H+ (R00714, EC 1.2.1.16, 1.2.1.79). Catalysed by succinate-semialdehyde dehydrogenase / glutarate-semialdehyde dehydrogenase: FGI33_08650, FGI33_12550.

## Methionine degradation (module M00035, partly present)
(1) L-Methionine <=> S-Adenosyl-L-methionine. Orthophosphate + Diphosphate + S-Adenosyl-L-methionine <=> ATP + L-Methionine + H2O (R00177, EC 2.5.1.6). Catalysed by S-adenosylmethionine synthetase: FGI33_04255.
(2) S-Adenosyl-L-methionine <=> S-Adenosyl-L-homocysteine. Reaction R04858. No gene is listed for this step.
(3) S-Adenosyl-L-homocysteine <=> L-Homocysteine. S-Adenosyl-L-homocysteine + H2O <=> Adenosine + L-Homocysteine (R00192, EC 3.13.2.1). Catalysed by adenosylhomocysteinase: FGI33_08105.
(4) L-Serine + L-Homocysteine <=> L-Cystathionine. L-Serine + L-Homocysteine <=> L-Cystathionine + H2O (R01290, EC 4.2.1.22). Catalysed by cystathionine beta-synthase: FGI33_08975.

## C1-unit interconversion, prokaryotes (module M00140, partly present)
(1) Tetrahydrofolate <=> 5,10-Methylenetetrahydrofolate. 5,10-Methylenetetrahydrofolate + Glycine + H2O <=> Tetrahydrofolate + L-Serine (R00945, EC 2.1.2.1). Catalysed by glycine hydroxymethyltransferase: FGI33_00685.
(2) 5,10-Methylenetetrahydrofolate <=> 5,10-Methenyltetrahydrofolate. 5,10-Methylenetetrahydrofolate + NADP+ <=> 5,10-Methenyltetrahydrofolate + NADPH (R01220, EC 1.5.1.5). Catalysed by methylenetetrahydrofolate dehydrogenase (NADP+) / methenyltetrahydrofolate cyclohydrolase: FGI33_00690.
(3) 5,10-Methenyltetrahydrofolate <=> 10-Formyltetrahydrofolate. 5,10-Methenyltetrahydrofolate + H2O <=> 10-Formyltetrahydrofolate + H+ (R01655, EC 3.5.4.9). Catalysed by methylenetetrahydrofolate dehydrogenase (NADP+) / methenyltetrahydrofolate cyclohydrolase: FGI33_00690.
(4) 10-Formyltetrahydrofolate <=> Tetrahydrofolate. Reaction R00943. No gene is listed for this step.

## Isoleucine biosynthesis, pyruvate => 2-oxobutanoate (module M00535, partly present)
(1) Pyruvate <=> (R)-2-Methylmalate. Reaction R07399. No gene is listed for this step.
(2) (R)-2-Methylmalate <=> 2-Methylmaleate. (R)-2-Methylmalate <=> 2-Methylmaleate + H2O (R03896, EC 4.2.1.35). Catalysed by 3-isopropylmalate/(R)-2-methylmalate dehydratase large subunit: leuC; 3-isopropylmalate/(R)-2-methylmalate dehydratase small subunit: leuD.
(3) 2-Methylmaleate <=> D-erythro-3-Methylmalate. 2-Methylmaleate + H2O <=> D-erythro-3-Methylmalate (R03898, EC 4.2.1.35). Catalysed by 3-isopropylmalate/(R)-2-methylmalate dehydratase large subunit: leuC; 3-isopropylmalate/(R)-2-methylmalate dehydratase small subunit: leuD.
(4) D-erythro-3-Methylmalate <=> 2-Oxobutanoate. 2-Oxobutanoate + CO2 + NADH + H+ <=> D-erythro-3-Methylmalate + NAD+ (R00994, EC 1.1.1.85). Catalysed by 3-isopropylmalate dehydrogenase: FGI33_07765.

## Betaine degradation, bacteria, betaine => pyruvate (module M00975, partly present)
(1) Betaine <=> N,N-Dimethylglycine. Reaction R13016. No gene is listed for this step.
(2) N,N-Dimethylglycine <=> Sarcosine. Reaction R01564 or R01565 or R13028. No gene is listed for this step.
(3) Sarcosine <=> Glycine. Sarcosine + H2O + Oxygen <=> Glycine + Formaldehyde + Hydrogen peroxide (R00610, EC 1.5.3.1). Catalysed by sarcosine oxidase: FGI33_12310.
(4) Glycine <=> L-Serine. Reaction R00945 (FGI33_00685), as in step 1 of module M00140.
(5) L-Serine <=> Pyruvate. L-Serine <=> Pyruvate + Ammonia (R00220, EC 4.3.1.17, 4.3.1.19). Catalysed by L-serine dehydratase: FGI33_01230; threonine dehydratase: FGI33_01925.

## Guanine ribonucleotide degradation, GMP => Urate (module M00959, partly present)
(1) GMP <=> Guanosine. GMP + H2O <=> Guanosine + Orthophosphate (R01227, EC 3.1.3.5). Catalysed by 5'-nucleotidase: FGI33_07645; 5'-nucleotidase: FGI33_10965.
(2) Guanosine <=> Guanine. Guanosine + Orthophosphate <=> Guanine + alpha-D-Ribose 1-phosphate (R02147, EC 2.4.2.1). Catalysed by purine-nucleoside phosphorylase: FGI33_08350.
(3) Guanine <=> Xanthine. Guanine + H2O <=> Xanthine + Ammonia (R01676, EC 3.5.4.3). Catalysed by guanine deaminase: FGI33_03535.
(4) Xanthine <=> Urate. Reaction R02103 or R02107. No gene is listed for this step.

## Glycogen degradation, glycogen => glucose-6P (module M00855, partly present)
(1) Starch <=> D-Glucose 1-phosphate. Starch + Orthophosphate <=> Amylose + D-Glucose 1-phosphate (R02111, EC 2.4.1.1). Catalysed by glycogen phosphorylase: FGI33_06255; glycogen debranching enzyme: FGI33_06245.
(2) D-Glucose 1-phosphate <=> D-Glucose 6-phosphate (R08639, EC 5.4.2.2). Catalysed by phosphoglucomutase: FGI33_10820.

## Further reactions
- Acetoacetyl-[acp] <=> (3R)-3-Hydroxybutanoyl-[acyl-carrier protein]. (3R)-3-Hydroxybutanoyl-[acyl-carrier protein] + NADP+ <=> Acetoacetyl-[acp] + NADPH + H+ (R04533, EC 1.1.1.100). Catalysed by 3-oxoacyl-[acyl-carrier protein] reductase: FGI33_04165, FGI33_04535, FGI33_05185.
- Butyryl-[acp] + Malonyl-[acyl-carrier protein] <=> 3-Oxohexanoyl-[acp]. Butyryl-[acp] + Malonyl-[acyl-carrier protein] <=> 3-Oxohexanoyl-[acp] + CO2 + Acyl-carrier protein (R04952, EC 2.3.1.179). Catalysed by 3-oxoacyl-[acyl-carrier-protein] synthase II: FGI33_05080.
- 3-Oxohexanoyl-[acp] <=> (3R)-3-Hydroxyhexanoyl-[acyl-carrier protein]. (3R)-3-Hydroxyhexanoyl-[acyl-carrier protein] + NADP+ <=> 3-Oxohexanoyl-[acp] + NADPH + H+ (R04953, EC 1.1.1.100). Catalysed by 3-oxoacyl-[acyl-carrier protein] reductase: FGI33_04165, FGI33_04535, FGI33_05185.
- Hexanoyl-[acp] + Malonyl-[acyl-carrier protein] <=> 3-Oxooctanoyl-[acp]. Hexanoyl-[acp] + Malonyl-[acyl-carrier protein] <=> 3-Oxooctanoyl-[acp] + CO2 + Acyl-carrier protein (R04957, EC 2.3.1.179). Catalysed by 3-oxoacyl-[acyl-carrier-protein] synthase II: FGI33_05080.
- 3-Oxooctanoyl-[acp] <=> (3R)-3-Hydroxyoctanoyl-[acyl-carrier protein]. (3R)-3-Hydroxyoctanoyl-[acyl-carrier protein] + NADP+ <=> 3-Oxooctanoyl-[acp] + NADPH + H+ (R04536, EC 1.1.1.100). Catalysed by 3-oxoacyl-[acyl-carrier protein] reductase: FGI33_04165, FGI33_04535, FGI33_05185.
- Octanoyl-[acp] + Malonyl-[acyl-carrier protein] <=> 3-Oxodecanoyl-[acp]. Octanoyl-[acp] + Malonyl-[acyl-carrier protein] <=> 3-Oxodecanoyl-[acp] + CO2 + Acyl-carrier protein (R04960, EC 2.3.1.179). Catalysed by 3-oxoacyl-[acyl-carrier-protein] synthase II: FGI33_05080.
- 3-Oxodecanoyl-[acp] <=> (3R)-3-Hydroxydecanoyl-[acyl-carrier protein]. (3R)-3-Hydroxydecanoyl-[acyl-carrier protein] + NADP+ <=> 3-Oxodecanoyl-[acp] + NADPH (R04534, EC 1.1.1.100). Catalysed by 3-oxoacyl-[acyl-carrier protein] reductase: FGI33_04165, FGI33_04535, FGI33_05185.
- Decanoyl-[acp] + Malonyl-[acyl-carrier protein] <=> 3-Oxododecanoyl-[acp]. Decanoyl-[acp] + Malonyl-[acyl-carrier protein] <=> 3-Oxododecanoyl-[acp] + CO2 + Acyl-carrier protein (R04963, EC 2.3.1.179). Catalysed by 3-oxoacyl-[acyl-carrier-protein] synthase II: FGI33_05080.
- 3-Oxododecanoyl-[acp] <=> (3R)-3-Hydroxydodecanoyl-[acyl-carrier protein]. (3R)-3-Hydroxydodecanoyl-[acyl-carrier protein] + NADP+ <=> 3-Oxododecanoyl-[acp] + NADPH + H+ (R04964, EC 1.1.1.100). Catalysed by 3-oxoacyl-[acyl-carrier protein] reductase: FGI33_04165, FGI33_04535, FGI33_05185.
- Dodecanoyl-[acyl-carrier protein] + Malonyl-[acyl-carrier protein] <=> 3-Oxotetradecanoyl-[acp]. Dodecanoyl-[acyl-carrier protein] + Malonyl-[acyl-carrier protein] <=> 3-Oxotetradecanoyl-[acp] + CO2 + Acyl-carrier protein (R04726, EC 2.3.1.179). Catalysed by 3-oxoacyl-[acyl-carrier-protein] synthase II: FGI33_05080.
- 3-Oxotetradecanoyl-[acp] <=> (3R)-3-Hydroxytetradecanoyl-[acyl-carrier protein]. (3R)-3-Hydroxytetradecanoyl-[acyl-carrier protein] + NADP+ <=> 3-Oxotetradecanoyl-[acp] + NADPH + H+ (R04566, EC 1.1.1.100). Catalysed by 3-oxoacyl-[acyl-carrier protein] reductase: FGI33_04165, FGI33_04535, FGI33_05185.
- Tetradecanoyl-[acp] + Malonyl-[acyl-carrier protein] <=> 3-Oxohexadecanoyl-[acp]. Tetradecanoyl-[acp] + Malonyl-[acyl-carrier protein] <=> 3-Oxohexadecanoyl-[acp] + CO2 + Acyl-carrier protein (R04968, EC 2.3.1.179). Catalysed by 3-oxoacyl-[acyl-carrier-protein] synthase II: FGI33_05080.
- 3-Oxohexadecanoyl-[acp] <=> (3R)-3-Hydroxypalmitoyl-[acyl-carrier protein]. (3R)-3-Hydroxypalmitoyl-[acyl-carrier protein] + NADP+ <=> 3-Oxohexadecanoyl-[acp] + NADPH + H+ (R04543, EC 1.1.1.100). Catalysed by 3-oxoacyl-[acyl-carrier protein] reductase: FGI33_04165, FGI33_04535, FGI33_05185.
- Propenoyl-CoA <=> Propanoyl-CoA. Propanoyl-CoA + NADP+ <=> Propenoyl-CoA + NADPH + H+ (R00919, EC 1.3.1.-). Catalysed by acrylyl-CoA reductase (NADPH): FGI33_10400.
- Propanoyl-CoA <=> (S)-Methylmalonyl-CoA. ATP + Propanoyl-CoA + HCO3- <=> ADP + Orthophosphate + (S)-Methylmalonyl-CoA (R01859, EC 6.4.1.3). Catalysed by acetyl-CoA/propionyl-CoA/long-chain acyl-CoA carboxylase, biotin carboxylase, biotin carboxyl carrier protein: FGI33_08340; propionyl-CoA/long-chain acyl-CoA carboxylase carboxyl transferase subunit: FGI33_08300.
- Catechol <=> 2-Hydroxymuconate semialdehyde. Catechol + Oxygen <=> 2-Hydroxymuconate semialdehyde (R00816, EC 1.13.11.2). Catalysed by catechol 2,3-dioxygenase: FGI33_04615.
- 4-Methylcatechol <=> 2-Hydroxy-5-methyl-cis,cis-muconic semialdehyde. 4-Methylcatechol + Oxygen <=> 2-Hydroxy-5-methyl-cis,cis-muconic semialdehyde (R05295, EC 1.13.11.2). Catalysed by catechol 2,3-dioxygenase: FGI33_04615.
- OPC8-CoA <=> trans-2-Enoyl-OPC8-CoA. OPC8-CoA + FAD <=> trans-2-Enoyl-OPC8-CoA + FADH2 (R07888, EC 1.3.3.6). Catalysed by acyl-CoA oxidase: FGI33_09285.
- 3-Oxo-OPC8-CoA <=> OPC6-CoA. OPC6-CoA + Acetyl-CoA <=> CoA + 3-Oxo-OPC8-CoA (R07891, EC 2.3.1.16). Catalysed by acetyl-CoA acyltransferase: FGI33_04840.
- OPC6-CoA <=> trans-2-Enoyl-OPC6-CoA. OPC6-CoA + FAD <=> trans-2-Enoyl-OPC6-CoA + FADH2 (R07892, EC 1.3.3.6). Catalysed by acyl-CoA oxidase: FGI33_09285.
- 3-Oxo-OPC6-CoA <=> OPC4-CoA. OPC4-CoA + Acetyl-CoA <=> CoA + 3-Oxo-OPC6-CoA (R07895, EC 2.3.1.16). Catalysed by acetyl-CoA acyltransferase: FGI33_04840.
- OPC4-CoA <=> trans-2-Enoyl-OPC4-CoA. OPC4-CoA + FAD <=> trans-2-Enoyl-OPC4-CoA + FADH2 (R07896, EC 1.3.3.6). Catalysed by acyl-CoA oxidase: FGI33_09285.
- 3-Oxo-OPC4-CoA <=> (+)-7-Isojasmonic acid CoA. (+)-7-Isojasmonic acid CoA + Acetyl-CoA <=> CoA + 3-Oxo-OPC4-CoA (R07899, EC 2.3.1.16). Catalysed by acetyl-CoA acyltransferase: FGI33_04840.
- 2-Oxoglutarate <=> L-Glutamate. L-Glutamate + NADP+ + H2O <=> 2-Oxoglutarate + Ammonia + NADPH + H+ (R00248, EC 1.4.1.13). Catalysed by glutamate synthase (NADPH) large chain: gltB (FGI33_04340); glutamate synthase (NADPH) small chain: FGI33_04345.
- D-Erythrose 4-phosphate + Glycerone phosphate <=> Sedoheptulose 1,7-bisphosphate. Sedoheptulose 1,7-bisphosphate <=> Glycerone phosphate + D-Erythrose 4-phosphate (R01829, EC 4.1.2.13). Catalysed by fructose-bisphosphate aldolase, class II: fbaA.
- 5'-Methylthioadenosine <=> S-Methyl-5-thio-D-ribose 1-phosphate. 5'-Methylthioadenosine + Orthophosphate <=> Adenine + S-Methyl-5-thio-D-ribose 1-phosphate (R01402, EC 2.4.2.28). Catalysed by 5'-methylthioadenosine phosphorylase: FGI33_01665.
